iCN718 strain model 470.2675: Selenoamino acid metabolism
Organism: Acinetobacter baumannii strain 470.2675
7 reactions and 8 genes.

- H2O + Selenocystathionine → H+ + Ammonium + Pyruvate + Selenohomocysteine in the cytosol. Selenocystathionine L-homocysteine-lyase (deaminating), cytosol (EC 4.4.1.8), encoded by ABAYE0405.
- H2O + Se-Adenosylselenohomocysteine ⇌ Adenosine + H+ + Selenohomocysteine in the cytosol. Se-Adenosylselenohomocysteine hydrolase (EC 3.3.1.1), encoded by ABAYE1142.
- H2O + Se-Adenosylselenohomocysteine → Adenosine + Selenohomocysteine in the cytosol. Se-Adenosylselenohomocysteine hydrolase (EC 3.3.1.1), no gene assigned.
- ATP C10H12N5O13P3 + H2O + Selenomethionine → Phosphate + Diphosphate + Se-Adenosylselenomethionine in the cytosol. Selenomethionine adenosyltransferase (EC 2.5.1.6), encoded by ABAYE2118.
- ATP C10H12N5O13P3 + H+ + Selenate ⇌ Adenylylselenate + Diphosphate in the cytosol. Selenate adenylyltransferase (EC 2.7.7.4), encoded by ABAYE2790 and ABAYE2791.
- O-Acetyl-L-serine + Selenide → Acetate + 2 H+ + Selenocysteine in the cytosol. O3-Acetyl-L-serine acetate-lyase (adding hydrogen sulfide), cytosol (EC 2.5.1.47), encoded by ABAYE3184 or ABAYE3696.
- Nicotinamide adenine dinucleotide phosphate - reduced + Selenocysteine ⇌ L-Alanine + Nicotinamide adenine dinucleotide phosphate + Selenide in the cytosol. Selenocysteine lyase (nadph), encoded by ABAYE2250.